Path2Models BMID000000141125: Glutathione metabolism
Organism: Haliscomenobacter hydrossis (strain ATCC 27775 / DSM 1100 / LMG 10767 / O)
16 reactions and 23 genes.
The model assigns no subsystems; reactions are grouped by the KEGG pathway of their KEGG reaction, so a group may be only a fragment of its pathway. Arrows are two-way because the pipeline did not curate directions.

reaction | equation | compartment | EC | gene rule | PMID
MNXR2793_i: 6-phospho-D-gluconate:NADP+ 2-oxidoreductase (decarboxylating) | CO(2) + D-ribulose 5-phosphate(2-) + NADPH <-> 6-phosphonatooxy-D-gluconate + NADP(+) | intracellular | 1.1.1.-, 1.1.1.44 | Halhy_2652 or MetaCyc_GI21_2674_MONOMER | -
MNXR4191_i: 6-phospho-D-gluconate:NADP+ 2-oxidoreductase | H(+) + 6-phospho-2-dehydro-D-gluconate(3-) + NADPH <-> 6-phosphonatooxy-D-gluconate + NADP(+) | intracellular | 1.1.1.43 | MetaCyc_GI21_2174_MONOMER | -
MNXR2456_i: D-glucose-6-phosphate:NADP+ 1-oxidoreductase | H(+) + 6-O-phosphono-D-glucono-1,5-lactone + NADPH <-> NADP(+) + beta-D-glucose 6-phosphate(2-) | intracellular | 1.1.1.49 | Halhy_2654 or MetaCyc_GI21_2676_MONOMER | -
MNXR31729_i: Isocitrate:NADP+ oxidoreductase (decarboxylating) | CO(2) + 2-oxoglutarate + NADPH <-> NADP(+) + isocitrate(3-) | intracellular | 1.1.1.42 | Halhy_6126 or Halhy_6516 | -
MNXR48635_i: (5-Glutamyl)-peptide:amino-acid 5-glutamyltransferase | H2O + R-S-Glutathione <-> H(+) + R-S-Cysteinylglycine + L-glutamate | intracellular | 2.3.2.2 | Halhy_0594 or Halhy_3998 or Halhy_5999 | -
MNXR15854_i: R04951 | H2O + R-S-Cysteinylglycine <-> S-alkyl-L-cysteine + glycine | intracellular | 3.4.11.1, 3.4.11.2, 3.4.11.23, 3.4.13.- | Halhy_2056 or Halhy_3996 or Halhy_2623 | -
MNXR718_i: L-cysteinylglycine dipeptidase | H2O + L-cysteinylglycine <-> glycine + L-cysteine zwitterion | intracellular | 3.4.11.1, 3.4.11.2, 3.4.11.23, 3.4.13.-, 3.4.13.18, 3.4.13.3 | Halhy_2056 or Halhy_3996 or Halhy_2623 or MetaCyc_GI21_4032_MONOMER | -
MNXR32879_i: L-glutamate:L-cysteine gamma-ligase (ADP-forming) | H(+) + L-gamma-glutamyl-L-cysteinate(1-) + ADP + phosphate <-> ATP + L-cysteine zwitterion + L-glutamate | intracellular | 6.3.2.2 | - | -
MNXR31648_i: glutathione gamma-glutamylaminopeptidase | H2O + glutathione <-> L-cysteinylglycine + L-glutamate | intracellular | 2.3.2.2, 3.4.11.4, 3.4.19.13 | Halhy_0594 or Halhy_3998 or Halhy_5999 | -
MNXR54737_i: glutathione:L-amino-acid 5-glutamyltransferase | H(+) + an L-amino acid + glutathione <-> 5-L-glutamyl amino acid + L-cysteinylglycine | intracellular | 2.3.2.2 | Halhy_0594 or Halhy_3998 or Halhy_5999 or MetaCyc_GI21_601_MONOMER or MetaCyc_GI21_4034_MONOMER or MetaCyc_GI21_6051_MONOMER | -
MNXR54280_i: (5-L-Glutamyl)-L-amino-acid 5-glutamyltransferase (cyclizing) | H(+) + an L-amino acid + 5-oxo-L-prolinate <-> 5-L-glutamyl amino acid | intracellular | 2.3.2.4 | - | -
MNXR33124_i: 5-oxo-L-proline amidohydrolase (ATP-hydrolysing) | 2 H2O + ATP + 5-oxo-L-prolinate <-> H(+) + ADP + L-glutamate + phosphate | intracellular | 3.5.2.9 | MetaCyc_GI21_5351_MONOMER | -
MNXR2832_i: gamma-L-glutamyl-L-cysteine:glycine ligase (ADP-forming) | H(+) + glutathione + ADP + phosphate <-> glycine + ATP + L-gamma-glutamyl-L-cysteinate(1-) | intracellular | 6.3.2.3 | MetaCyc_GI21_5836_MONOMER | -
MNXR2828_i: glutathione:hydrogen-peroxide oxidoreductase | hydrogen peroxide + 2 glutathione <-> glutathione disulfide(2-) + 2 H2O | intracellular | 1.11.1.9 | Halhy_2443 or Halhy_3175 | -
MNXR2823_i: gamma-L-glutamyl-L-cysteinyl-glycine:spermidine ligase (ADP-forming) | H(+) + glutathionylspermidinium(2+) + ADP + phosphate <-> spermidine(3+) + ATP + glutathione | intracellular | 6.3.1.8, 6.3.1.9 | Halhy_5779 or MetaCyc_GI21_5828_MONOMER | -
MNXR2822_i: gamma-L-glutamyl-L-cysteinyl-glycine:spermidine amidase | spermidine(3+) + glutathione <-> glutathionylspermidinium(2+) + H2O | intracellular | 3.5.1.-, 3.5.1.78 | Halhy_5779 | -